Model Exported from COBRA Toolbox (emilpaulitz/PCM): Glyoxylate and dicarboxylate metabolism
Organism: Arabidopsis thaliana
9 reactions and 20 genes.

- Adenosine 5-triphosphate + CoA + Acetate → Diphosphate, Pyrophosphate + Adenosine 5-monophosphate + [FA0705] CoA 2:0 [Acetyl coenzyme A] in the chloroplast. Acetate:CoA ligase (AMP-forming) (EC 6.2.1.1), encoded by LOC109848382 or lcl_NC_033802.1_prot_XP_020246561.1_1744. Rhea 23176, 23177; KEGG R00235; MetaNetX MNXR190571.
- H2O, water + [FA0705] CoA 2:0 [Acetyl coenzyme A] + Oxaloacetate → CoA + H+, proton + Citrate in the chloroplast. acetyl-CoA:oxaloacetate C-acetyltransferase (thioester-hydrolysing) (EC 2.3.3.1, 2.3.3.3, 2.3.3.5, 2.3.3.16), encoded by lcl_NC_033795.1_prot_XP_020252553.1_205 or lcl_NC_033795.1_prot_XP_020252554.1_206 or lcl_NC_033801.1_prot_XP_020241905.1_4113. Rhea 16845, 16846; KEGG R00351; MetaNetX MNXR190844.
- alpha-Ketoglutarate, 2-Oxoglutarate + Glutamine + 2 H+, proton + 2 Reduced ferredoxin → 2 Glutamate + 2 Oxidized ferredoxin in the chloroplast. L-glutamate:ferredoxin oxidoreductase (transaminating) (EC 1.4.7.1), encoded by LOC109840747 or lcl_NC_033798.1_prot_XP_020265088.1_3387 or lcl_NC_033798.1_prot_XP_020265089.1_3388 or lcl_NC_033798.1_prot_XP_020265090.1_3389. KEGG R00021; MetaNetX MNXR100245.
- Citrate ⇌ H2O, water + cis-Aconitate in the chloroplast. citrate hydro-lyase (cis-aconitate-forming) (EC 4.2.1.3), encoded by LOC109850513 or lcl_NC_033797.1_prot_XP_020261679.1_2734 or lcl_NC_033800.1_prot_XP_020276119.1_4506 or lcl_NC_033800.1_prot_XP_020276120.1_4508 or lcl_NC_033800.1_prot_XP_020276122.1_4507. Rhea 10228, 10229; KEGG R01325; MetaNetX MNXR154367.
- Isocitrate ⇌ H2O, water + cis-Aconitate in the chloroplast. isocitrate hydro-lyase (cis-aconitate-forming) (EC 4.2.1.3), encoded by LOC109850513 or lcl_NC_033797.1_prot_XP_020261679.1_2734 or lcl_NC_033800.1_prot_XP_020276119.1_4506 or lcl_NC_033800.1_prot_XP_020276120.1_4508 or lcl_NC_033800.1_prot_XP_020276122.1_4507. KEGG R01900; MetaNetX MNXR191427.
- H2O, water + 10-Formyltetrahydrofolate → Formate + H+, proton + 5,6,7,8-Tetrahydrofolate in the chloroplast. 10-formyltetrahydrofolate amidohydrolase (EC 3.5.1.10), encoded by GRMZM2G019437_T03.CDS or GRMZM2G155626_T01.CDS or GRMZM2G019437_T01.CDS or GRMZM2G019437_T02.CDS or GRMZM2G168281_T01.CDS. Rhea 19833, 19834; KEGG R00944; MetaNetX MNXR191095. Evidence and GPR from Uniprot or BRENDA
- NADH + Hydroxypyruvate → NAD+ + Glycerate in the chloroplast. D-glycerate:NAD+ 2-oxidoreductase (EC 1.1.1.26, 1.1.1.29, 1.1.1.81), no gene assigned. Rhea 17905, 17906; KEGG R01388; MetaNetX MNXR100325. Imported from aragem model, gpr from Uniprot
- 2 Hydrogen peroxide → 2 H2O, water + O2, oxygen in the chloroplast. hydrogen-peroxide:hydrogen-peroxide oxidoreductase (EC 1.11.1.21, 1.11.1.6), no gene assigned. Rhea 20309, 20310; KEGG R00009; MetaNetX MNXR96455. Imported from aragem model, gpr from Uniprot
- NADPH + Hydroxypyruvate → NADP+ + Glycerate in the chloroplast. D-glycerate:NADP+ 2-oxidoreductase (EC 1.1.1.79, 1.1.1.81), encoded by GLYR2 [At1g17650]. Rhea 18657, 18658; KEGG R01392; MetaNetX MNXR100336. Imported from aragem model, gpr from Uniprot

Genes: LOC109840747, lcl_NC_033798.1_prot_XP_020265088.1_3387, lcl_NC_033798.1_prot_XP_020265089.1_3388, lcl_NC_033798.1_prot_XP_020265090.1_3389, LOC109848382, lcl_NC_033802.1_prot_XP_020246561.1_1744, lcl_NC_033795.1_prot_XP_020252553.1_205, lcl_NC_033795.1_prot_XP_020252554.1_206, lcl_NC_033801.1_prot_XP_020241905.1_4113, LOC109850513, lcl_NC_033797.1_prot_XP_020261679.1_2734, lcl_NC_033800.1_prot_XP_020276119.1_4506, lcl_NC_033800.1_prot_XP_020276120.1_4508, lcl_NC_033800.1_prot_XP_020276122.1_4507, GLYR2, GRMZM2G019437_T03.CDS, GRMZM2G155626_T01.CDS, GRMZM2G019437_T01.CDS, GRMZM2G019437_T02.CDS, GRMZM2G168281_T01.CDS